Pyrimidine synthesis in Citrobacter freundii UCI 31
Subsystem of AGORA 1.03 Citrobacter freundii UCI 31, a genome-scale metabolic model of Citrobacter freundii UCI 31. It holds 24 reactions and 22 genes.

reaction | equation | compartment | EC | gene rule | PMID
CBPS: Carbamoyl-Phosphate Synthase (Glutamine-Hydrolysing) | 2 ATP + L-glutamine + H2O + Bicarbonate => 2 ADP + Carbamoyl phosphate + L-glutamate(1-) + 2 H+ + phosphate | cytosol | 6.3.5.5 | g.212102.CDS.3615 or g.212102.CDS.1831 | -
ASPCT: aspartate carbamoyltransferase | L-aspartate(1-) + Carbamoyl phosphate => N-Carbamoyl-L-aspartate + H+ + phosphate | cytosol | 2.1.3.2 | g.212102.CDS.311 or g.212102.CDS.186 | -
DHORTS: Dihydroorotase | (S)-dihydroorotate + H2O <=> N-Carbamoyl-L-aspartate + H+ | cytosol | 3.5.2.3 | g.212102.CDS.1467 or g.212102.CDS.1346 | -
CTPS2: CTP Synthase (Glutamine) | ATP + L-glutamine + H2O + UTP => ADP + CTP + L-glutamate(1-) + 2 H+ + phosphate | cytosol | 6.3.4.2 | (g.212102.CDS.3615 or g.212102.CDS.1831) or g.212102.CDS.3297 | -
DHORD2: dihydoorotic acid dehydrogenase (quinone8) | (S)-dihydroorotate + Ubiquinone-8 => Orotate + Ubiquinol-8 | cytosol | - | g.212102.CDS.1692 | -
OROTPT: Orotidine-5-phosphate pyrophosphate phosphoribosyltransferase | Orotate + 5-Phospho-alpha-D-ribose 1-diphosphate => Orotidine 5-phosphate + Diphosphate | cytosol | - | g.212102.CDS.4356 or g.212102.CDS.2405 | -
OMPDC: Orotidine-5-Phosphate Decarboxylase | H+ + Orotidine 5-phosphate => CO2 + UMP | cytosol | 4.1.1.23 | g.212102.CDS.2436 | -
DHORD5: dihydroorotic acid (menaquinone-8) | (S)-dihydroorotate + Menaquinone 8 => Menaquinol 8 + Orotate | cytosol | - | g.212102.CDS.1692 | -
TMDK2: thymidine kinase GTPThymidine | GTP + Thymidine => dTMP + GDP + H+ | cytosol | - | - | -
URIK1: Uridine Kinase (ATP:Uridine) | ATP + Uridine => ADP + H+ + UMP | cytosol | 2.7.1.213, 2.7.1.48 | g.212102.CDS.2031 or g.212102.CDS.3340 | -
URIK10: cytidine kinase (dCTP:Cytidine) | Cytidine + dCTP => CMP + dCDP + H+ | cytosol | - | g.212102.CDS.2031 or g.212102.CDS.3340 | -
URIK11: cytidine kinase (dUTP:Cytidine) | Cytidine + dUTP => CMP + dUDP + H+ | cytosol | - | g.212102.CDS.2031 or g.212102.CDS.3340 | -
URIK12: cytidine kinase (dATP:Cytidine) | Cytidine + dATP => CMP + dADP + H+ | cytosol | - | g.212102.CDS.2031 or g.212102.CDS.3340 | -
URIK13: cytidine kinase (dGTP:Cytidine) | Cytidine + dGTP => CMP + dGDP + H+ | cytosol | - | g.212102.CDS.2031 or g.212102.CDS.3340 | -
URIK14: cytidine kinase (dTTP:Cytidine) | Cytidine + dTTP => CMP + dTDP + H+ | cytosol | - | g.212102.CDS.2031 or g.212102.CDS.3340 | -
URIK2: uridine kinase (GTP:Uridine) | GTP + Uridine => GDP + H+ + UMP | cytosol | 2.7.1.48 | g.212102.CDS.2031 or g.212102.CDS.3340 | -
URIK3: Urik3 | ITP(3-) + Uridine => H+ + IDP(3-) + UMP | cytosol | 2.7.1.48 | g.212102.CDS.2031 or g.212102.CDS.3340 | -
URIK4: uridine kinase (UTP:Uridine) | Uridine + UTP => H+ + UDP + UMP | cytosol | - | g.212102.CDS.2031 or g.212102.CDS.3340 | -
URIK5: uridine kinase (dCTP:Uridine) | dCTP + Uridine => dCDP + H+ + UMP | cytosol | - | g.212102.CDS.2031 or g.212102.CDS.3340 | -
URIK6: uridine kinase (dUTP:Uridine) | dUTP + Uridine => dUDP + H+ + UMP | cytosol | - | g.212102.CDS.2031 or g.212102.CDS.3340 | -
URIK7: uridine kinase (dATP:Uridine) | dATP + Uridine => dADP + H+ + UMP | cytosol | - | g.212102.CDS.2031 or g.212102.CDS.3340 | -
URIK8: uridine kinase (dGTP:Uridine) | dGTP + Uridine => dGDP + H+ + UMP | cytosol | - | g.212102.CDS.2031 or g.212102.CDS.3340 | -
URIK9: uridine kinase (dTTP:Uridine) | dTTP + Uridine => dTDP + H+ + UMP | cytosol | - | g.212102.CDS.2031 or g.212102.CDS.3340 | -
YUMPS: yUMP synthetase | alpha-D-Ribose 5-phosphate + uracil <=> H2O + Pseudouridine 5-phosphate | cytosol | - | (g.212102.CDS.3398 and g.212102.CDS.2602) or (g.212102.CDS.1488 and g.212102.CDS.2902 and g.212102.CDS.1512 and g.212102.CDS.2295 and (g.212102.CDS.1227 or g.212102.CDS.49) and g.212102.CDS.3996) | -

Genes: g.212102.CDS.311, g.212102.CDS.186, g.212102.CDS.3615, g.212102.CDS.1831, g.212102.CDS.3297, g.212102.CDS.1692, g.212102.CDS.1467, g.212102.CDS.1346, g.212102.CDS.2436, g.212102.CDS.4356, g.212102.CDS.2405, g.212102.CDS.2031, g.212102.CDS.3340, g.212102.CDS.3398, g.212102.CDS.2602, g.212102.CDS.1488, g.212102.CDS.2902, g.212102.CDS.1512, g.212102.CDS.2295, g.212102.CDS.1227, g.212102.CDS.49, g.212102.CDS.3996